One subsystem of KBase model GCF_001278075.1, a genome-scale metabolic model of Streptomyces pristinaespiralis: 3 reactions and 8 genes.
The model file names no subsystems; reactions are grouped by the subsystem or pathway that their identifiers have in BiGG, VMH, KEGG or MetaCyc, so a group may be only a fragment of its pathway.

- Sedoheptulose 1,7-bisphosphate ⇌ Glycerone-phosphate + D-Erythrose4-phosphate in the cytosol. Sedoheptulose 1,7-bisphosphate D-glyceraldehyde-3-phosphate-lyase (EC 4.1.2.-, 4.1.2.13), encoded by SPRI_RS17690. KEGG R01829.
- D-fructose-6-phosphate + Glyceraldehyde3-phosphate ⇌ D-Xylulose5-phosphate + D-Erythrose4-phosphate in the cytosol. D-Fructose 6-phosphate:D-glyceraldehyde-3-phosphate glycolaldehyde transferase (EC 2.2.1.1), encoded by (SPRI_RS34275 and SPRI_RS27815) or (SPRI_RS17925 and SPRI_RS04595) or (SPRI_RS17930 and SPRI_RS04590). KEGG R01067.
- Phosphate + D-fructose-6-phosphate → H2O + Acetylphosphate + D-Erythrose4-phosphate in the cytosol. D-fructose-6-phosphate D-erythrose-4-phosphate-lyase (adding phosphate; acetyl-phosphate-forming) (EC 4.1.2.22), encoded by SPRI_RS32920. KEGG R00761.

Genes: SPRI_RS17690, SPRI_RS32920, SPRI_RS34275, SPRI_RS27815, SPRI_RS17925, SPRI_RS04595, SPRI_RS17930, SPRI_RS04590

Subsystem: Carbon fixation in photosynthetic organisms